A KEGG organism pathway
Organism: Dyella sp. M7H15-1 (Prokaryotes > Bacteria > other Gammaproteobacteria > Dyella)
Genes are placed on KEGG's reference pathway by orthology. The organism may not use every step.

Reaction sequence 1:
1) beta-D-Glucose 6-phosphate => D-Glucono-1,5-lactone 6-phosphate. beta-D-Glucose 6-phosphate + NADP+ <=> D-Glucono-1,5-lactone 6-phosphate + NADPH + H+ (R02736, EC 1.1.1.363, 1.1.1.49). Catalysed by glucose-6-phosphate 1-dehydrogenase: zwf (EO087_10700), zwf (EO087_11280). Alternatively: beta-D-Glucose 6-phosphate + NAD+ <=> D-Glucono-1,5-lactone 6-phosphate + NADH + H+ (R10907, EC 1.1.1.363). Catalysed by glucose-6-phosphate 1-dehydrogenase: zwf.
2) D-Glucono-1,5-lactone 6-phosphate => 6-Phospho-D-gluconate. D-Glucono-1,5-lactone 6-phosphate + H2O <=> 6-Phospho-D-gluconate (R02035, EC 3.1.1.31). Catalysed by 6-phosphogluconolactonase: pgl (EO087_10695).
3) 6-Phospho-D-gluconate => D-Ribulose 5-phosphate. 6-Phospho-D-gluconate + NADP+ <=> D-Ribulose 5-phosphate + CO2 + NADPH + H+ (R01528, EC 1.1.1.44). Catalysed by 6-phosphogluconate dehydrogenase: gnd (EO087_11275). Alternatively: 6-Phospho-D-gluconate + NAD+ <=> D-Ribulose 5-phosphate + CO2 + NADH + H+ (R10221, EC 1.1.1.343). Catalysed by 6-phosphogluconate dehydrogenase: gnd.
4) D-Ribulose 5-phosphate <=> D-Xylulose 5-phosphate (R01529, EC 5.1.3.1). Catalysed by ribulose-phosphate 3-epimerase: EO087_06375.
5) From the product of step 3: D-Ribulose 5-phosphate <=> D-Ribose 5-phosphate. D-Ribose 5-phosphate <=> D-Ribulose 5-phosphate (R01056, EC 5.3.1.6). Catalysed by ribose 5-phosphate isomerase A: rpiA (EO087_10510).
6) D-Ribose 5-phosphate + D-Xylulose 5-phosphate <=> Sedoheptulose 7-phosphate + D-Glyceraldehyde 3-phosphate. Sedoheptulose 7-phosphate + D-Glyceraldehyde 3-phosphate <=> D-Ribose 5-phosphate + D-Xylulose 5-phosphate (R01641, EC 2.2.1.1). Catalysed by transketolase: tkt (EO087_06405).
7) Sedoheptulose 7-phosphate + D-Glyceraldehyde 3-phosphate <=> D-Erythrose 4-phosphate + D-Fructose 6-phosphate (R08575, EC 2.2.1.2). Catalysed by transaldolase: tal (EO087_11265).
8) D-Erythrose 4-phosphate + D-Xylulose 5-phosphate <=> D-Fructose 6-phosphate + D-Glyceraldehyde 3-phosphate. D-Fructose 6-phosphate + D-Glyceraldehyde 3-phosphate <=> D-Erythrose 4-phosphate + D-Xylulose 5-phosphate (R01067, EC 2.2.1.1). Catalysed by transketolase: tkt.
9) D-Fructose 6-phosphate <=> alpha-D-Glucose 6-phosphate. alpha-D-Glucose 6-phosphate <=> D-Fructose 6-phosphate (R13199, EC 5.3.1.9). Catalysed by glucose-6-phosphate isomerase: EO087_11270.
10) alpha-D-Glucose 6-phosphate <=> beta-D-Glucose 6-phosphate (R02739, EC 5.3.1.9). Catalysed by glucose-6-phosphate isomerase: EO087_11270.

Reaction sequence 2:
1) beta-D-Glucose 6-phosphate => D-Glucono-1,5-lactone 6-phosphate. Reaction R02736 (zwf), as in step 1 of reaction sequence 1.
2) D-Glucono-1,5-lactone 6-phosphate => 6-Phospho-D-gluconate. Reaction R02035 (pgl), as in step 2 of reaction sequence 1.
3) 6-Phospho-D-gluconate => 2-Dehydro-3-deoxy-6-phospho-D-gluconate. 6-Phospho-D-gluconate <=> 2-Dehydro-3-deoxy-6-phospho-D-gluconate + H2O (R02036, EC 4.2.1.12). Catalysed by phosphogluconate dehydratase: EO087_10690.
4) 2-Dehydro-3-deoxy-6-phospho-D-gluconate <=> D-Glyceraldehyde 3-phosphate + Pyruvate (R05605, EC 4.1.2.14). Catalysed by 2-dehydro-3-deoxyphosphogluconate aldolase / (4S)-4-hydroxy-2-oxoglutarate aldolase: eda (EO087_10685).

Further reactions:
* D-Fructose 6-phosphate => D-Fructose 1,6-bisphosphate. ATP + D-Fructose 6-phosphate <=> ADP + D-Fructose 1,6-bisphosphate (R00756, EC 2.7.1.11). Catalysed by ATP-dependent phosphofructokinase / diphosphate-dependent phosphofructokinase: EO087_09090.
* D-Fructose 1,6-bisphosphate <=> D-Glyceraldehyde 3-phosphate. D-Fructose 1,6-bisphosphate <=> Glycerone phosphate + D-Glyceraldehyde 3-phosphate (R01068, EC 4.1.2.13). Catalysed by fructose-bisphosphate aldolase, class I: EO087_06410.
* D-Ribose 5-phosphate <=> 5-Phospho-alpha-D-ribose 1-diphosphate. ATP + D-Ribose 5-phosphate <=> AMP + 5-Phospho-alpha-D-ribose 1-diphosphate (R01049, EC 2.7.6.1). Catalysed by ribose-phosphate pyrophosphokinase: EO087_15175.
* D-Fructose 6-phosphate <=> D-Fructose 1,6-bisphosphate. Diphosphate + D-Fructose 6-phosphate <=> Orthophosphate + D-Fructose 1,6-bisphosphate (R00764, EC 2.7.1.90). Catalysed by ATP-dependent phosphofructokinase / diphosphate-dependent phosphofructokinase: EO087_09090.
* D-Fructose 1,6-bisphosphate => D-Fructose 6-phosphate. D-Fructose 1,6-bisphosphate + H2O <=> D-Fructose 6-phosphate + Orthophosphate (R00762, EC 3.1.3.11). Catalysed by fructose-1,6-bisphosphatase I: EO087_11880.
* alpha-D-Glucose 6-phosphate <=> beta-D-Fructose 6-phosphate (R02740, EC 5.3.1.9). Catalysed by glucose-6-phosphate isomerase: EO087_11270.
* D-Ribose <=> D-Ribose 5-phosphate. ATP + D-Ribose <=> ADP + D-Ribose 5-phosphate (R01051, EC 2.7.1.15). Catalysed by ribokinase: rbsK (EO087_11795).
* alpha-D-Ribose 1-phosphate <=> D-Ribose 5-phosphate (R01057, EC 5.4.2.2). Catalysed by phosphomannomutase / phosphoglucomutase: EO087_12315, EO087_14120.
* Deoxyribose <=> 2-Deoxy-D-ribose 5-phosphate. 2-Deoxy-D-ribose 5-phosphate + ADP <=> Deoxyribose + ATP (R02750, EC 2.7.1.15). Catalysed by ribokinase: rbsK.

This pathway is Pentose phosphate pathway - Dyella sp. M7H15-1.
KEGG pathway dye00030
Class: Metabolism > Carbohydrate metabolism

Modules complete in this genome:
* Pentose phosphate pathway (Pentose phosphate cycle) (M00004)
* PRPP biosynthesis, ribose-5P => PRPP (M00005)
* Pentose phosphate pathway, oxidative phase, glucose-6P => ribulose-5P (M00006)
* Pentose phosphate pathway, non-oxidative phase, fructose-6P => ribose-5P (M00007)
* Entner-Doudoroff pathway, glucose-6P => glyceraldehyde-3P + pyruvate (M00008)
